One subsystem of Shewanella_frigidimarina_NCIMB_400_SEED_model (yw595/SEED), a genome-scale metabolic model of Shewanella frigidimarina NCIMB 400: 5 reactions and 4 genes.

reaction | equation | compartment | EC | gene rule | PMID
sedoheptulose 7-phosphate isomerase | Sedoheptulose7-phosphate <=> D-Glycero-D-manno-heptose7-phosphate | cytosol | 5.-.-.- | peg.372 | -
D-glycero-D-manno-heptose 7-phosphate kinase | ATP + D-Glycero-D-manno-heptose7-phosphate <=> ADP + D-Glycero-D-manno-heptose1-7-bisphosphate | cytosol | 2.7.-.- | peg.3074 | -
D-glycero-D-manno-heptose 1,7-bisphosphate phosphatase | H2O + D-Glycero-D-manno-heptose1-7-bisphosphate => Phosphate + H+ + D-Glycero-D-manno-heptose1-phosphate | cytosol | 3.1.-.- | peg.1503 | -
D-glycero-D-manno-hepose 1-phosphate adenyltransferase | ATP + D-Glycero-D-manno-heptose1-phosphate <=> PPi + ADP-D-glycero-D-manno-heptose | cytosol | 2.7.-.- | peg.3074 | -
ADP-D-glycero-D-manno-heptose 6-epimerase | ADP-D-glycero-D-manno-heptose <=> ADP-L-glycero-D-manno-heptose | cytosol | 5.1.3.20 | peg.3747 | -

Subsystem: LOS core oligosaccharide biosynthesis